Glutathione metabolism in Acinetobacter baumannii AB 1595 8
Subsystem of AGORA2 Acinetobacter baumannii AB 1595 8, a genome-scale metabolic model of Acinetobacter baumannii AB 1595 8, version 2.01. It holds 7 reactions and 11 genes.

- L-3-Cyanoalanine + L-glutamate + proton <=> gamma-Glutamyl-beta-cyanoalanine + Water in the cytosol. (5-Glutamyl)-peptide:amino-acid 5-glutamyltransferase (EC 2.3.2.2), encoded by B744_RS0112810. MetaNetX MNXR74185.
- L-3-Cyanoalanine + L-glutamate + 2 proton => gamma-Glutamyl-3-aminopropiononitrile + Carbon dioxide + Water in the cytosol. (5-Glutamyl)-peptide:amino-acid 5-glutamyltransferase (EC 2.3.2.2), encoded by B744_RS0112810. MetaNetX MNXR79647.
- L-cysteinylglycine + Water => L-cysteine + Glycine in the cytosol. Alanyl Aminopeptidase (Cys-Gly) (EC 3.4.11.1, 3.4.11.2, 3.4.11.23, 3.4.13.-, 3.4.13.18), encoded by (B744_RS0120215 or B744_RS0113960) or B744_RS0103880 or (B744_RS0113815 or B744_RS0100910) or B744_RS0112550. Rhea 28786; KEGG R00899; MetaNetX MNXR95828.
- ATP + L-cysteine + L-glutamate => ADP + gamma-L-Glutamyl-L-cysteine + proton + hydrogenphosphate in the cytosol. Gamma-Glutamylcysteine Synthetase (EC 6.3.2.2), encoded by B744_RS0107225. Rhea 13288; KEGG R00894; MetaNetX MNXR100074.
- ATP + gamma-L-Glutamyl-L-cysteine + Glycine => ADP + Reduced glutathione + proton + hydrogenphosphate in the cytosol. Glutathione Synthetase (EC 6.3.2.3), encoded by B744_RS0117015. Rhea 13560; KEGG R00497; MetaNetX MNXR100450.
- 2 Reduced glutathione + Hydrogen peroxide => Oxidized glutathione + 2 Water in the cytosol. Glutathione Peroxidase (EC 1.11.1.9), encoded by B744_RS0109240 or B744_RS0117295. MetaNetX MNXR2828.
- L-cysteinylglycine + L-glutamate => Reduced glutathione + Water in the cytosol. Gamma-glutamyltransferase (EC 2.3.2.2), encoded by B744_RS0112810. MetaNetX MNXR31648.